conversion (BioSystemsUM/merlinv4_paper): Glutathione metabolism
Organism: an organism or community that the file does not name
3 reactions and 3 genes.
The model file names no subsystems; reactions are grouped by the subsystem or pathway that their identifiers have in BiGG, VMH, KEGG or MetaCyc, so a group may be only a fragment of its pathway.

1. 5-Oxoproline+ATPC10H12N5O13P3+H2OH2O=>H++L-Glutamate+Phosphate+ADPC10H12N5O10P2 (OPAH), EC 3.5.2.9
   2 H2O H2O_H2O + ATP C10H12N5O13P3_C10H12N5O13P3 + 5-Oxoproline_C5H6NO3 → Phosphate_HO4P + ADP C10H12N5O10P2_C10H12N5O10P2 + H+_H + L-Glutamate_C5H8NO4  (4)
   Genes: SYNPCC7942_RS12145

2. Hydrogenperoxide+Reducedglutathione=>Oxidizedglutathione+H2OH2O (GTHPi), EC 1.11.1.9
   Hydrogen peroxide_H2O2 + 2 Reduced glutathione_C10H16N3O6S → 2 H2O H2O_H2O + Oxidized glutathione_C20H30N6O12S2  (4)
   Genes: SYNPCC7942_RS06220

3. Reducedglutathione+H2OH2O=>L-Glutamate+CysGlyC5H10N2O3S (GTHRDH_syn), EC 3.4.19.13
   H2O H2O_H2O + Reduced glutathione_C10H16N3O6S → Cys Gly C5H10N2O3S_C5H10N2O3S + L-Glutamate_C5H8NO4  (4)
   Genes: SYNPCC7942_RS00940

Genes: SYNPCC7942_RS12145, SYNPCC7942_RS06220, SYNPCC7942_RS00940